# beta-Lactam resistance - Burkholderia pseudomallei TSV202
KEGG pathway but01501
Organism: Burkholderia pseudomallei TSV202 (Prokaryotes > Bacteria > Betaproteobacteria > Burkholderia)
The steps and any description are KEGG's general ones. This genome's genes are matched to them by orthology.
Class: Human Diseases > Drug resistance: antimicrobial

Interactions and regulation (reference wiring, genes placed by orthology)
- Key: -> activation, -| inhibition, => induced expression, =| repressed expression, --- binding, -+- dissociation, ..> indirect effect, -/- lost interaction, ... state change.
- X994_4057 [ompU] -> beta-Lactam antibiotics
- beta-Lactam antibiotics -| X994_498 [mrcA] group (X994_498 [mrcA], X994_4741 [mrcA], X994_2960 [mrcA], X994_4435 [mrcA]); mrdA; X994_3118 [ftsI]/X994_5896 [ftsI]/X994_5918 [ftsI]; the complex of X994_1922 [acrB]/X994_974 [mexY] + X994_1923 [acrA]/X994_975 [mexX] + X994_3045 [tolC] group (X994_3045 [tolC], X994_5840 [tolC], X994_973 [oprM], X994_1920 [oprM], X994_6036 [oprM], X994_5158 [oprM])
- beta-Lactam antibiotics -> X994_2507 [ampG]; X994_4914 [oppA] group (X994_4914 [oppA], X994_4915 [oppB], X994_4916 [oppC], X994_4917 [oppD], X994_4918 [oppF]) (indirect effect)
- X994_4914 [oppA] group -> X994_9 [nagZ]/X994_1194 [nagZ] (indirect effect)
- X994_2507 [ampG] -> X994_9 [nagZ]/X994_1194 [nagZ] (indirect effect)
- X994_976 [mexZ] =| X994_975 [mexX]; X994_974 [mexY]
- X994_5095 [blaOXA-42] -| beta-Lactam antibiotics
- bla -| beta-Lactam antibiotics

Genes
- X994_4057: gram-negative porin family protein [K08720]
- X994_2507: major Facilitator Superfamily protein [K08218]
- X994_9: hypothetical protein [K01207; EC 3.2.1.52]
- X994_1194: hypothetical protein [K01207; EC 3.2.1.52]
- X994_4914: bacterial extracellular solute-binding s, 5 Middle family protein [K15580]
- X994_4915: binding--dependent transport system inner membrane component family protein [K15581]
- X994_4916: binding--dependent transport system inner membrane component family protein [K15582]
- X994_4917: hypothetical protein [K15583]
- X994_4918: hypothetical protein [K10823]
- bla (X994_6176): beta-lactamase Toho-1 [K17836; EC 3.5.2.6]
- X994_976: bacterial regulatory s, tetR family protein [K18129]
- X994_975: efflux transporter, RND family, MFP subunit [K18094]
- X994_974: RND transporter, hydrophobe/amphiphile efflux-1 family protein [K18095]
- X994_1923: efflux transporter, RND family, MFP subunit [K03585]
- X994_1922: RND transporter, hydrophobe/amphiphile efflux-1 family protein [K18138]
- X994_973: efflux transporter, outer membrane factor (OMF) lipo, NodT family protein [K18139]
- X994_1920: efflux transporter, outer membrane factor (OMF) lipo, NodT family protein [K18139]
- X994_6036: efflux transporter, outer membrane factor (OMF) lipo, NodT family protein [K18139]
- X994_5158: efflux transporter, outer membrane factor (OMF) lipo, NodT family protein [K18139]
- X994_3045: outer membrane efflux family protein [K12340]
- X994_5840: outer membrane efflux family protein [K12340]
- X994_498: penicillin-binding , 1A family protein [K05366; EC 2.4.99.28, 3.4.16.4]
- X994_4741: penicillin binding transpeptidase domain protein [K05366; EC 2.4.99.28, 3.4.16.4]
- X994_2960: penicillin-binding , 1A family protein [K05366; EC 2.4.99.28, 3.4.16.4]
- X994_4435: penicillin-binding , 1A family protein [K05366; EC 2.4.99.28, 3.4.16.4]
- mrdA (X994_2519): penicillin-binding protein 2 [K05515; EC 3.4.16.4]
- X994_3118: penicillin binding transpeptidase domain protein [K03587; EC 3.4.16.4]
- X994_5896: penicillin binding transpeptidase domain protein [K03587; EC 3.4.16.4]
- X994_5918: penicillin binding transpeptidase domain protein [K03587; EC 3.4.16.4]
- X994_5095: penicillin binding transpeptidase domain protein [K19209; EC 3.5.2.6]
